# Terpenoid backbone biosynthesis - Yersinia pseudotuberculosis IP 32953 (serotype 1)
KEGG pathway ypo00900
Organism: Yersinia pseudotuberculosis IP 32953 (serotype 1) (Prokaryotes > Bacteria > Enterobacteria > Yersinia)
Derived from the reference map by orthology, which does not show that the pathway is active here.
Class: Metabolism > Metabolism of terpenoids and polyketides

[C5 isoprenoid biosynthesis, non-mevalonate pathway (module M00096, partly present)]
Step 1: D-Glyceraldehyde 3-phosphate + Pyruvate <=> 1-Deoxy-D-xylulose 5-phosphate. Pyruvate + D-Glyceraldehyde 3-phosphate <=> 1-Deoxy-D-xylulose 5-phosphate + CO2 (R05636, EC 2.2.1.7). Catalysed by 1-deoxy-D-xylulose-5-phosphate synthase: dxs (BZ17_1607).
Step 2: 1-Deoxy-D-xylulose 5-phosphate => 2-C-Methyl-D-erythritol 4-phosphate. 2-C-Methyl-D-erythritol 4-phosphate + NADP+ <=> 1-Deoxy-D-xylulose 5-phosphate + NADPH + H+ (R05688, EC 1.1.1.267). Catalysed by 1-deoxy-D-xylulose-5-phosphate reductoisomerase: dxr (BZ17_3622).
Step 3: 2-C-Methyl-D-erythritol 4-phosphate => 4-(Cytidine 5'-diphospho)-2-C-methyl-D-erythritol. 2-C-Methyl-D-erythritol 4-phosphate + CTP <=> 4-(Cytidine 5'-diphospho)-2-C-methyl-D-erythritol + Diphosphate (R05633, EC 2.7.7.60). Catalysed by 2-C-methyl-D-erythritol 4-phosphate cytidylyltransferase: ispD (BZ17_1786).
Step 4: 4-(Cytidine 5'-diphospho)-2-C-methyl-D-erythritol => 2-Phospho-4-(cytidine 5'-diphospho)-2-C-methyl-D-erythritol. 4-(Cytidine 5'-diphospho)-2-C-methyl-D-erythritol + ATP <=> 2-Phospho-4-(cytidine 5'-diphospho)-2-C-methyl-D-erythritol + ADP (R05634, EC 2.7.1.148). Catalysed by 4-diphosphocytidyl-2-C-methyl-D-erythritol kinase: ispE (BZ17_465).
Step 5: 2-Phospho-4-(cytidine 5'-diphospho)-2-C-methyl-D-erythritol => 2-C-Methyl-D-erythritol 2,4-cyclodiphosphate. 2-Phospho-4-(cytidine 5'-diphospho)-2-C-methyl-D-erythritol <=> 2-C-Methyl-D-erythritol 2,4-cyclodiphosphate + CMP (R05637, EC 4.6.1.12). Catalysed by 2-C-methyl-D-erythritol 2,4-cyclodiphosphate synthase: ispF (BZ17_1785).
Step 6: 2-C-Methyl-D-erythritol 2,4-cyclodiphosphate => 1-Hydroxy-2-methyl-2-butenyl 4-diphosphate. 2-C-Methyl-D-erythritol 2,4-cyclodiphosphate + 2 Reduced ferredoxin <=> 1-Hydroxy-2-methyl-2-butenyl 4-diphosphate + H2O + 2 Oxidized ferredoxin (R08689, EC 1.17.7.1). Catalysed by (E)-4-hydroxy-3-methylbut-2-enyl-diphosphate synthase: ispG (BZ17_3789). Alternatively: 1-Hydroxy-2-methyl-2-butenyl 4-diphosphate + H2O + Oxidized flavodoxin <=> 2-C-Methyl-D-erythritol 2,4-cyclodiphosphate + Reduced flavodoxin (R10859, EC 1.17.7.3). Catalysed by (E)-4-hydroxy-3-methylbut-2-enyl-diphosphate synthase: ispG.
Step 7: 1-Hydroxy-2-methyl-2-butenyl 4-diphosphate => Isopentenyl diphosphate. 1-Hydroxy-2-methyl-2-butenyl 4-diphosphate + 2 Reduced ferredoxin + 2 H+ <=> Isopentenyl diphosphate + 2 Oxidized ferredoxin + H2O (R05884, EC 1.17.7.4). Catalysed by 4-hydroxy-3-methylbut-2-en-1-yl diphosphate reductase: ispH (BZ17_1936).
Step 8: Isopentenyl diphosphate <=> Dimethylallyl diphosphate. Reaction R01123. No gene is listed for this step.

[C10-C20 isoprenoid biosynthesis, bacteria (module M00364, partly present)]
Step 1: Dimethylallyl diphosphate + Isopentenyl diphosphate => Geranyl diphosphate. Dimethylallyl diphosphate + Isopentenyl diphosphate <=> Diphosphate + Geranyl diphosphate (R01658, EC 2.5.1.1). Catalysed by farnesyl diphosphate synthase: ispA (BZ17_1606).
Step 2: Geranyl diphosphate + Isopentenyl diphosphate => trans,trans-Farnesyl diphosphate. Geranyl diphosphate + Isopentenyl diphosphate <=> Diphosphate + trans,trans-Farnesyl diphosphate (R02003, EC 2.5.1.10). Catalysed by farnesyl diphosphate synthase: ispA.
Step 3: trans,trans-Farnesyl diphosphate + Isopentenyl diphosphate => Geranylgeranyl diphosphate. Reaction R02061. No gene is listed for this step.

[Further reactions]
* Acetoacetyl-CoA + Acetyl-CoA => (S)-3-Hydroxy-3-methylglutaryl-CoA. (S)-3-Hydroxy-3-methylglutaryl-CoA + CoA <=> Acetyl-CoA + H2O + Acetoacetyl-CoA (R01978, EC 2.3.3.10). Catalysed by hydroxymethylglutaryl-CoA synthase: BZ17_1041.
* trans-Anhydromevalonate 5-phosphate => Isopentenyl phosphate. trans-Anhydromevalonate 5-phosphate <=> Isopentenyl phosphate + CO2 (R12895, EC 4.1.1.126). Catalysed by flavin prenyltransferase: BZ17_4028.
* 1-Hydroxy-2-methyl-2-butenyl 4-diphosphate => Dimethylallyl diphosphate. Dimethylallyl diphosphate + 2 Oxidized ferredoxin + H2O <=> 1-Hydroxy-2-methyl-2-butenyl 4-diphosphate + 2 Reduced ferredoxin + 2 H+ (R08210, EC 1.17.7.4). Catalysed by 4-hydroxy-3-methylbut-2-en-1-yl diphosphate reductase: ispH.
* trans,trans-Farnesyl diphosphate => di-trans,poly-cis-Undecaprenyl diphosphate. trans,trans-Farnesyl diphosphate + 8 Isopentenyl diphosphate <=> di-trans,poly-cis-Undecaprenyl diphosphate + 8 Diphosphate (R06447, EC 2.5.1.31). Catalysed by undecaprenyl diphosphate synthase: uppS (BZ17_3623).
* trans,trans-Farnesyl diphosphate => all-trans-Octaprenyl diphosphate. trans,trans-Farnesyl diphosphate + 5 Isopentenyl diphosphate <=> all-trans-Octaprenyl diphosphate + 5 Diphosphate (R09248, EC 2.5.1.90). Catalysed by octaprenyl-diphosphate synthase: BZ17_2102.
